One subsystem of blankName (saracardoso/Metabolic_Models), a genome-scale metabolic model of Homo sapiens: 84 reactions and 69 genes.

- dolichyl-phosphate-D-mannose + G00006 => dolichyl-phosphate + G10595 + H+ in the endoplasmic reticulum. MAR07274 (EC 2.4.1.258), encoded by ALG3. KEGG R06258; MetaNetX MNXR110092.
- dolichyl-phosphate + H2O => dolichol + Pi in the endoplasmic reticulum. MAR07261 (EC 2.4.1.256), encoded by ALG10. KEGG R04861; MetaNetX MNXR109172, MNXR97724.
- dolichol [endoplasmic reticulum] => dolichol [cytosol]. Dolichol Diffusion, Human (Uterus) (EC 3.6.1.43), no gene assigned. MetaNetX MNXR97704. Closed in the default model.
- CTP + dolichol => CDP + dolichyl-phosphate + H+ in the cytosol. MAR07263 (EC 2.7.1.108), encoded by DOLK. KEGG R01018; MetaNetX MNXR106791.
- dolichyl-phosphate + UDP-N-acetylglucosamine => N-acetyl-D-glucosaminyldiphosphodolichol + UMP in the cytosol. MAR07264 (EC 2.7.8.15), encoded by DPAGT1. KEGG R05969; MetaNetX MNXR106786.
- N-acetyl-D-glucosaminyldiphosphodolichol + UDP-N-acetylglucosamine => H+ + N,N-chitobiosyldiphosphodolichol + UDP in the cytosol. MAR07265 (EC 2.4.1.141), encoded by ALG13 or ALG14. KEGG R05970; MetaNetX MNXR100208.
- GDP-mannose + N,N-chitobiosyldiphosphodolichol => beta-D-mannosyldiacetylchitobiosyldiphosphodolichol + GDP + H+ in the cytosol. MAR07266 (EC 2.4.1.142), encoded by ALG1. KEGG R05972; MetaNetX MNXR108930.
- beta-D-mannosyldiacetylchitobiosyldiphosphodolichol + GDP-mannose => alpha-D-mannosyl-beta-D-mannosyl-diacetylchitobiosyldiphosphodolichol + GDP + H+ in the cytosol. MAR07267 (EC 2.4.1.132), encoded by ALG2. KEGG R05002; MetaNetX MNXR109280.
- alpha-D-mannosyl-beta-D-mannosyl-diacetylchitobiosyldiphosphodolichol + GDP-mannose => G00005 + GDP + H+ in the cytosol. MAR07268 (EC 2.4.1.257), encoded by ALG2. KEGG R06238; MetaNetX MNXR110084.
- G00005 + GDP-mannose => G10526 + GDP + H+ in the cytosol. MAR07269 (EC 2.4.1.131), encoded by ALG11. KEGG R06127; MetaNetX MNXR110030.
- G10526 + GDP-mannose => G00006 + GDP + H+ in the cytosol. MAR07270 (EC 2.4.1.131), encoded by ALG11. KEGG R06128; MetaNetX MNXR110031.
- dolichyl-phosphate + GDP-mannose => dolichyl-phosphate-D-mannose + GDP in the cytosol. MAR07271 (EC 2.4.1.83), encoded by (DPM1 and DPM2 and DPM3) or ALG12. KEGG R01009; MetaNetX MNXR106788.
- dolichyl-phosphate + UDP-glucose => UDP + dolichyl-D-glucosyl-phosphate in the cytosol. UDPglucose:Dolichyl-Phosphate Beta-D-Glucosyltransferase (Liver) (EC 2.4.1.117), encoded by ALG5. PMID 8280060. MetaNetX MNXR105050.
- dolichyl-D-glucosyl-phosphate [cytosol] => dolichyl-D-glucosyl-phosphate [endoplasmic reticulum]. Dolichyl Beta-D-Glucosyl Phosphate Flippase (Liver), no gene assigned. PMID 12137737. MetaNetX MNXR97697.
- dolichyl-D-glucosyl-phosphate + G00007 => dolichyl-phosphate + G10598 + H+ in the endoplasmic reticulum. MAR07279 (EC 2.4.1.267), encoded by ALG6. KEGG R06262; MetaNetX MNXR110096.
- dolichyl-phosphate + UDP-glucose => dolichyl-D-glucosyl-phosphate + UDP in the endoplasmic reticulum. MAR07278 (EC 2.4.1.117), encoded by ALG5. KEGG R01005; MetaNetX MNXR106784.
- dolichyl-D-glucosyl-phosphate + G10598 => dolichyl-phosphate + G10599 + H+ in the endoplasmic reticulum. MAR07280 (EC 2.4.1.265), encoded by ALG8. KEGG R06263; MetaNetX MNXR110097.
- dolichyl-D-glucosyl-phosphate + G10599 => (Glc)3 (GlcNAc)2 (Man)9 (PP-Dol)1 + dolichyl-phosphate + H+ in the endoplasmic reticulum. MAR07281 (EC 2.4.1.256), encoded by ALG10 or ALG10B or ALG8. KEGG R06264; MetaNetX MNXR110098.
- (Glc)3 (GlcNAc)2 (Man)9 (PP-Dol)1 + [protein]-L-asparagine => (alpha-D-Glucosyl)3-(alpha-D-mannosyl)8-beta-D-mannosyl-diacetylchitobiosyl-L-asparagine (protein) + dolichyl-diphosphate + H+ in the endoplasmic reticulum. MAR07285 (EC 2.4.99.18), encoded by (RPN2 and DAD1 and STT3A and RPN1 and DDOST) or (TUSC3 and RPN2 and DAD1 and STT3B and RPN1 and DDOST). MetaNetX MNXR97691.
- (alpha-D-Glucosyl)3-(alpha-D-mannosyl)8-beta-D-mannosyl-diacetylchitobiosyl-L-asparagine (protein) + H2O => (alpha-D-Glucosyl)2-(alpha-D-mannosyl)8-beta-D-mannosyl-diacetylchitobiosyl-L-asparagine (protein) + glucose in the endoplasmic reticulum. MAR07286 (EC 3.2.1.106), encoded by MOGS. MetaNetX MNXR101502.
- (alpha-D-Glucosyl)2-(alpha-D-mannosyl)8-beta-D-mannosyl-diacetylchitobiosyl-L-asparagine (protein) + H2O => (alpha-D-Glucosyl)-(alpha-D-mannosyl)8-beta-D-mannosyl-diacetylchitobiosyl-L-asparagine (protein) + glucose in the endoplasmic reticulum. MAR07287 (EC 3.2.1.84), encoded by GANAB. MetaNetX MNXR101506.
- (alpha-D-Glucosyl)-(alpha-D-mannosyl)8-beta-D-mannosyl-diacetylchitobiosyl-L-asparagine (protein) + H2O => glucosyl-(alpha-D-mannosyl)7-beta-D-mannosyl-diacetylchitobiosyl-L-asparagine, isoform C (protein) + mannose in the endoplasmic reticulum. MAR07288, no gene assigned. MetaNetX MNXR101381. Closed in the default model.
- glucosyl-(alpha-D-mannosyl)7-beta-D-mannosyl-diacetylchitobiosyl-L-asparagine, isoform C (protein) + H2O => glucosyl-(alpha-D-mannosyl)6-beta-D-mannosyl-diacetylchitobiosyl-L-asparagine (protein) + mannose in the endoplasmic reticulum. MAR07291 (EC 3.2.1.113), encoded by MAN1A1 or MAN1C1 or MAN1B1 or MAN1A2. MetaNetX MNXR101378. Closed in the default model.
- (alpha-D-Glucosyl)-(alpha-D-mannosyl)8-beta-D-mannosyl-diacetylchitobiosyl-L-asparagine (protein) + H2O => glucosyl-(alpha-D-mannosyl)7-beta-D-mannosyl-diacetylchitobiosyl-L-asparagine, isoform B (protein) + mannose in the endoplasmic reticulum. MAR07289 (EC 3.2.1.113), encoded by MAN1A1 or MAN1C1 or MAN1B1 or MAN1A2. MetaNetX MNXR101379.
- glucosyl-(alpha-D-mannosyl)7-beta-D-mannosyl-diacetylchitobiosyl-L-asparagine, isoform B (protein) + H2O => glucosyl-(alpha-D-mannosyl)6-beta-D-mannosyl-diacetylchitobiosyl-L-asparagine (protein) + mannose in the endoplasmic reticulum. MAR07292, no gene assigned. MetaNetX MNXR101380.
- (alpha-D-Glucosyl)-(alpha-D-mannosyl)8-beta-D-mannosyl-diacetylchitobiosyl-L-asparagine (protein) + H2O => (alpha-D-mannosyl)8-beta-D-mannosyl-diacetylchitobiosyl-L-asparagine (protein) + glucose in the endoplasmic reticulum. MAR07290, no gene assigned. MetaNetX MNXR101511. Closed in the default model.
- (alpha-D-mannosyl)8-beta-D-mannosyl-diacetylchitobiosyl-L-asparagine (protein) + H2O => (alpha-D-mannosyl)7-beta-D-mannosyl-diacetylchitobiosyl-L-asparagine, isoform B (protein) + mannose in the endoplasmic reticulum. MAR07293 (EC 3.2.1.113), encoded by MAN1A1 or MAN1C1 or MAN1B1 or MAN1A2. MetaNetX MNXR101652. Closed in the default model.
- dolichyl-diphosphate + H2O => dolichyl-phosphate + H+ + Pi in the endoplasmic reticulum. MAR08691, encoded by DOLPP1. KEGG R01004; MetaNetX MNXR106783.
- dolichyl-D-glucosyl-phosphate + H2O => dolichyl-phosphate + glucose + H+ in the endoplasmic reticulum. MAR08692, no gene assigned. MetaNetX MNXR97703. Closed in the default model.
- dolichyl-phosphate-D-mannose + G10595 => dolichyl-phosphate + G10596 + H+ in the endoplasmic reticulum. MAR07275 (EC 2.4.1.259), encoded by (DPM1 and DPM2 and DPM3) or ALG9. KEGG R06259; MetaNetX MNXR110093.
- dolichyl-phosphate-D-mannose + G10596 => dolichyl-phosphate + G10597 + H+ in the endoplasmic reticulum. MAR07276 (EC 2.4.1.260), encoded by ALG12 or ALG3. KEGG R06260; MetaNetX MNXR110094.
- dolichyl-phosphate-D-mannose + G10597 => dolichyl-phosphate + G00007 + H+ in the endoplasmic reticulum. MAR07277 (EC 2.4.1.261), encoded by ALG9. KEGG R06261; MetaNetX MNXR110095.
- (alpha-D-Glucosyl)3-(alpha-D-mannosyl)8-beta-D-mannosyl-diacetylchitobiosyl-L-asparagine (protein) + 4 H2O => (alpha-D-mannosyl)7-beta-D-mannosyl-diacetylchitobiosyl-L-asparagine, isoform A (protein) + 3 glucose + mannose in the Golgi apparatus. MAR07301, no gene assigned. MetaNetX MNXR97928. Closed in the default model.
- (alpha-D-mannosyl)7-beta-D-mannosyl-diacetylchitobiosyl-L-asparagine, isoform A (protein) + H2O => (alpha-D-mannosyl)6-beta-D-mannosyl-diacetylchitobiosyl-L-asparagine (protein) (A) + mannose in the Golgi apparatus. MAR07310 (EC 3.2.1.113), encoded by MAN1A1 or MAN1C1 or MAN1B1 or MAN1A2. MetaNetX MNXR101646. Closed in the default model.
- (alpha-D-mannosyl)6-beta-D-mannosyl-diacetylchitobiosyl-L-asparagine (protein) (A) + H2O => (alpha-D-mannosyl)5-beta-D-mannosyl-diacetylchitobiosyl-L-asparagine (protein) (C) + mannose in the Golgi apparatus. MAR07315 (EC 3.2.1.113), encoded by MAN1A1 or MAN1C1 or MAN1B1 or MAN1A2. MetaNetX MNXR101644. Closed in the default model.
- (alpha-D-mannosyl)5-beta-D-mannosyl-diacetylchitobiosyl-L-asparagine (protein) (C) + H2O => (alpha-D-mannosyl)4-beta-D-mannosyl-diacetylchitobiosyl-L-asparagine (protein) + mannose in the Golgi apparatus. MAR07320 (EC 3.2.1.113), encoded by MAN1A1 or MAN1C1 or MAN1B1 or MAN1A2. MetaNetX MNXR101638. Closed in the default model.
- (alpha-D-mannosyl)4-beta-D-mannosyl-diacetylchitobiosyl-L-asparagine (protein) + UDP-N-acetylglucosamine => H+ + nm4masn + UDP in the Golgi apparatus. MAR07323 (EC 2.4.1.101), encoded by MGAT1. MetaNetX MNXR101288.
- 2 H2O + nm4masn => 2 mannose + nm2masn in the Golgi apparatus. MAR07324 (EC 3.2.1.114), encoded by MAN2A1 or MAN2A2. MetaNetX MNXR101283.
- nm2masn + UDP-N-acetylglucosamine => H+ + n2m2masn + UDP in the Golgi apparatus. MAR07325 (EC 2.4.1.143), encoded by MGAT2. MetaNetX MNXR101310.
- n2m2masn + UDP-N-acetylglucosamine => H+ + n2m2nmasn + UDP in the Golgi apparatus. MAR07326 (EC 2.4.1.144), encoded by MGAT3. KEGG R05986; MetaNetX MNXR101293, MNXR109977.
- n2m2masn + UDP-N-acetylglucosamine => G00020 + H+ + UDP in the Golgi apparatus. MAR07327 (EC 2.4.1.145), encoded by MGAT4A or MGAT4B or MGAT4C. KEGG R05987; MetaNetX MNXR109978. Closed in the default model.
- G00020 + UDP-N-acetylglucosamine => G00021 + H+ + UDP in the Golgi apparatus. MAR07328 (EC 2.4.1.155), encoded by MGAT5. KEGG R05991; MetaNetX MNXR109982. Closed in the default model.
- G00021 + UDP-N-acetylglucosamine => G00022 + H+ + UDP in the Golgi apparatus. MAR07329 (EC 2.4.1.201), encoded by MGAT4C. PMID 10570912. KEGG R05992; MetaNetX MNXR109983. Closed in the default model.
- GDP-L-fucose + n2m2masn => fn2m2masn + GDP + H+ in the Golgi apparatus. MAR07332 (EC 2.4.1.68), encoded by FUT8. MetaNetX MNXR99085.
- fn2m2masn + 2 UDP-galactose => 2 H+ + l2fn2m2masn + 2 UDP in the Golgi apparatus. MAR07333 (EC 2.4.1.38), encoded by B4GALT1 or B4GALT2 or B4GALT5 or B4GALT3. MetaNetX MNXR99822.
- 2 CMP-N-acetylneuraminate + l2fn2m2masn => 2 CMP + 2 H+ + PA6 in the Golgi apparatus. MAR07334 (EC 2.4.99.1), encoded by ST6GAL1 or ST6GAL2. MetaNetX MNXR104148. Closed in the default model.
- n2m2masn + UDP-N-acetylglucosamine => H+ + n3m2masn + UDP in the Golgi apparatus. MAR08693 (EC 2.4.1.145), encoded by MGAT4A or MGAT4B or MGAT4C. MetaNetX MNXR101292. Closed in the default model.
- n3m2masn + UDP-N-acetylglucosamine => H+ + n4m2masn + UDP in the Golgi apparatus. MAR08694 (EC 2.4.1.155), encoded by MGAT5. MetaNetX MNXR101308. Closed in the default model.
- n4m2masn + UDP-N-acetylglucosamine => H+ + n5m2masn + UDP in the Golgi apparatus. MAR08695, no gene assigned. MetaNetX MNXR101304. Closed in the default model.
- (alpha-D-mannosyl)7-beta-D-mannosyl-diacetylchitobiosyl-L-asparagine, isoform A (protein) + H2O => (alpha-D-mannosyl)6-beta-D-mannosyl-diacetylchitobiosyl-L-asparagine (protein) (C) + mannose in the Golgi apparatus. MAR07313 (EC 3.2.1.113), encoded by MAN1A1 or MAN1C1 or MAN1B1 or MAN1A2. MetaNetX MNXR101649. Closed in the default model.
- (alpha-D-mannosyl)6-beta-D-mannosyl-diacetylchitobiosyl-L-asparagine (protein) (C) + H2O => (alpha-D-mannosyl)5-beta-D-mannosyl-diacetylchitobiosyl-L-asparagine (protein) (C) + mannose in the Golgi apparatus. MAR07319 (EC 3.2.1.113), encoded by MAN1A1 or MAN1C1 or MAN1B1 or MAN1A2. MetaNetX MNXR101645. Closed in the default model.
- (alpha-D-Glucosyl)2-(alpha-D-mannosyl)8-beta-D-mannosyl-diacetylchitobiosyl-L-asparagine (protein) + 3 H2O => (alpha-D-mannosyl)7-beta-D-mannosyl-diacetylchitobiosyl-L-asparagine, isoform A (protein) + 2 glucose + mannose in the Golgi apparatus. MAR07302, no gene assigned. MetaNetX MNXR97927. Closed in the default model.
- (alpha-D-Glucosyl)-(alpha-D-mannosyl)8-beta-D-mannosyl-diacetylchitobiosyl-L-asparagine (protein) + 2 H2O => (alpha-D-mannosyl)7-beta-D-mannosyl-diacetylchitobiosyl-L-asparagine, isoform A (protein) + glucose + mannose in the Golgi apparatus. MAR07303, no gene assigned. MetaNetX MNXR97926. Closed in the default model.
- glucosyl-(alpha-D-mannosyl)7-beta-D-mannosyl-diacetylchitobiosyl-L-asparagine, isoform C (protein) + 2 H2O => (alpha-D-mannosyl)6-beta-D-mannosyl-diacetylchitobiosyl-L-asparagine (protein) (C) + glucose + mannose in the Golgi apparatus. MAR07304, no gene assigned. MetaNetX MNXR97929. Closed in the default model.
- glucosyl-(alpha-D-mannosyl)7-beta-D-mannosyl-diacetylchitobiosyl-L-asparagine, isoform B (protein) + 2 H2O => (alpha-D-mannosyl)6-beta-D-mannosyl-diacetylchitobiosyl-L-asparagine (protein) (B2) + glucose + mannose in the Golgi apparatus. MAR07305, no gene assigned. MetaNetX MNXR97930. Closed in the default model.
- (alpha-D-mannosyl)6-beta-D-mannosyl-diacetylchitobiosyl-L-asparagine (protein) (B2) + H2O => (alpha-D-mannosyl)5-beta-D-mannosyl-diacetylchitobiosyl-L-asparagine (protein) (B1) + mannose in the Golgi apparatus. MAR07317 (EC 3.2.1.113), encoded by MAN1A1 or MAN1C1 or MAN1B1 or MAN1A2. MetaNetX MNXR101642. Closed in the default model.
- (alpha-D-mannosyl)5-beta-D-mannosyl-diacetylchitobiosyl-L-asparagine (protein) (B1) + H2O => (alpha-D-mannosyl)4-beta-D-mannosyl-diacetylchitobiosyl-L-asparagine (protein) + mannose in the Golgi apparatus. MAR07321 (EC 3.2.1.113), encoded by MAN1A1 or MAN1C1 or MAN1B1 or MAN1A2. MetaNetX MNXR101639.
- (alpha-D-mannosyl)6-beta-D-mannosyl-diacetylchitobiosyl-L-asparagine (protein) (B2) + H2O => (alpha-D-mannosyl)5-beta-D-mannosyl-diacetylchitobiosyl-L-asparagine (protein) (B2) + mannose in the Golgi apparatus. MAR07318 (EC 3.2.1.113), encoded by MAN1A1 or MAN1C1 or MAN1B1 or MAN1A2. MetaNetX MNXR101643. Closed in the default model.
- (alpha-D-mannosyl)5-beta-D-mannosyl-diacetylchitobiosyl-L-asparagine (protein) (B2) + H2O => (alpha-D-mannosyl)4-beta-D-mannosyl-diacetylchitobiosyl-L-asparagine (protein) + mannose in the Golgi apparatus. MAR07322 (EC 3.2.1.113), encoded by MAN1A1 or MAN1C1 or MAN1B1 or MAN1A2. MetaNetX MNXR101640. Closed in the default model.
- glucosyl-(alpha-D-mannosyl)6-beta-D-mannosyl-diacetylchitobiosyl-L-asparagine (protein) + 2 H2O => (alpha-D-mannosyl)5-beta-D-mannosyl-diacetylchitobiosyl-L-asparagine (protein) (B1) + glucose + mannose in the Golgi apparatus. MAR07306, no gene assigned. MetaNetX MNXR97931.
- (alpha-D-mannosyl)8-beta-D-mannosyl-diacetylchitobiosyl-L-asparagine (protein) + H2O => (alpha-D-mannosyl)7-beta-D-mannosyl-diacetylchitobiosyl-L-asparagine, isoform A (protein) + mannose in the Golgi apparatus. MAR07308 (EC 3.2.1.113), encoded by MAN1A1 or MAN1C1 or MAN1B1 or MAN1A2. MetaNetX MNXR101651. Closed in the default model.
- (alpha-D-mannosyl)8-beta-D-mannosyl-diacetylchitobiosyl-L-asparagine (protein) + H2O => (alpha-D-mannosyl)7-beta-D-mannosyl-diacetylchitobiosyl-L-asparagine, isoform C (protein) + mannose in the Golgi apparatus. MAR07309 (EC 3.2.1.113), encoded by MAN1A1 or MAN1C1 or MAN1B1 or MAN1A2. MetaNetX MNXR101653. Closed in the default model.
- (alpha-D-mannosyl)7-beta-D-mannosyl-diacetylchitobiosyl-L-asparagine, isoform C (protein) + H2O => (alpha-D-mannosyl)6-beta-D-mannosyl-diacetylchitobiosyl-L-asparagine (protein) (C) + mannose in the Golgi apparatus. MAR07314 (EC 3.2.1.113), encoded by MAN1A1 or MAN1C1 or MAN1B1 or MAN1A2. MetaNetX MNXR101650. Closed in the default model.
- (alpha-D-mannosyl)7-beta-D-mannosyl-diacetylchitobiosyl-L-asparagine, isoform B (protein) + H2O => (alpha-D-mannosyl)6-beta-D-mannosyl-diacetylchitobiosyl-L-asparagine (protein) (B1) + mannose in the Golgi apparatus. MAR07311 (EC 3.2.1.113), encoded by MAN1A1 or MAN1C1 or MAN1B1 or MAN1A2. MetaNetX MNXR101647. Closed in the default model.
- (alpha-D-mannosyl)6-beta-D-mannosyl-diacetylchitobiosyl-L-asparagine (protein) (B1) + H2O => (alpha-D-mannosyl)5-beta-D-mannosyl-diacetylchitobiosyl-L-asparagine (protein) (B1) + mannose in the Golgi apparatus. MAR07316 (EC 3.2.1.113), encoded by MAN1A1 or MAN1C1 or MAN1B1 or MAN1A2. MetaNetX MNXR101641. Closed in the default model.
- (alpha-D-mannosyl)7-beta-D-mannosyl-diacetylchitobiosyl-L-asparagine, isoform B (protein) + H2O => (alpha-D-mannosyl)6-beta-D-mannosyl-diacetylchitobiosyl-L-asparagine (protein) (B2) + mannose in the Golgi apparatus. MAR07312 (EC 3.2.1.113), encoded by MAN1A1 or MAN1C1 or MAN1B1 or MAN1A2. MetaNetX MNXR101648. Closed in the default model.
- H2O + PA6 => 6-deoxy-L-galactose + de-Fuc form of PA6 in the extracellular. MAR07580 (EC 3.2.1.51), encoded by FUCA2 or FUCA1. MetaNetX MNXR99684.
- H2O + PA6 => 6-deoxy-L-galactose + de-Fuc form of PA6 in the lysosome. MAR07582 (EC 3.2.1.51), encoded by FUCA2 or FUCA1. MetaNetX MNXR99684.
- de-Fuc form of PA6 + H2O => [protein]-L-asparagine + de-Fuc form of PA6 (wo peptide linkage) in the lysosome. MAR07574 (EC 3.5.1.26), encoded by AGA. MetaNetX MNXR100045.
- de-Fuc form of PA6 (wo peptide linkage) + H2O => de-Fuc, GlcNAc removed PA6 (wo peptide linkage) + N-acetylglucosamine in the lysosome. MAR07575 (EC 3.2.1.96), encoded by ENGASE. MetaNetX MNXR97919.
- de-Fuc, GlcNAc removed PA6 (wo peptide linkage) + 2 H2O => l2n2m2mn + 2 N-acetylneuraminate in the lysosome. MAR07576 (EC 3.4.16.5, 3.2.1.18, 3.2.1.23), encoded by CTSA or NEU2 or NEU3 or GLB1 or NEU4 or NEU1. MetaNetX MNXR104385.
- 2 H2O + l2n2m2mn => 2 galactose + n2m2mn in the lysosome. MAR07577 (EC 3.1.6.4, 3.2.1.18, 3.2.1.23, 3.4.16.5), encoded by CTSA and GALNS and GLB1 and NEU1. MetaNetX MNXR99944.
- 2 H2O + n2m2mn => (alpha-D-mannosyl)2-beta-D-mannosyl-N-acetylglucosamine + 2 N-acetylglucosamine in the lysosome. MAR07578 (EC 3.2.1.52), encoded by HEXB or HEXD or HEXA. MetaNetX MNXR95629.
- (alpha-D-mannosyl)2-beta-D-mannosyl-N-acetylglucosamine + 2 H2O => beta-1,4-mannose-N-acetylglucosamine + 2 mannose in the lysosome. MAR07428 (EC 3.2.1.24), encoded by MAN2B2 or MAN2B1 or MAN2C1. MetaNetX MNXR96148.
- beta-1,4-mannose-N-acetylglucosamine + H2O => mannose + N-acetylglucosamine in the lysosome. MAR07429 (EC 3.2.1.25), encoded by MANBA. MetaNetX MNXR96372.
- H2O + n2m2nmasn => [protein]-L-asparagine + n2m2nm in the lysosome. MAR07585 (EC 3.5.1.26), encoded by AGA. MetaNetX MNXR100043.
- H2O + n2m2nm => n2m2nmn + N-acetylglucosamine in the lysosome. MAR07586, encoded by ENGASE. MetaNetX MNXR97920.
- 3 H2O + n2m2nmn => (alpha-D-mannosyl)2-beta-D-mannosyl-N-acetylglucosamine + 3 N-acetylglucosamine in the lysosome. MAR07587 (EC 3.2.1.52), encoded by HEXB or HEXD or HEXA. MetaNetX MNXR95627.
- PPi + trans,trans,cis-geranyl-geranyl-pp <=> dimethylallyl-PP + farnesyl-PP in the cytosol. MAR01532 (EC 2.5.1.10), encoded by GGPS1 or FDPS. PMID 9741684, 9054372. MetaNetX MNXR103887.
- farnesyl-PP + isopentenyl-pPP => PPi + trans,trans,cis-geranyl-geranyl-pp in the cytosol. Farnesyltranstransferase (Trans, Trans, Cis-Geranylgeranyl Diphosphate-Generating) (EC 6.3.2.17), no gene assigned. MetaNetX MNXR99666. Closed in the default model.
- 16 isopentenyl-pPP + trans,trans,cis-geranyl-geranyl-pp => dehydrodolichol-diphosphate + 16 PPi in the cytosol. MAR07254 (EC 2.5.1.87), encoded by DHDDS. KEGG R05556; MetaNetX MNXR100138, MNXR109678.
- dehydrodolichol-diphosphate + H2O => dehydrodolichol-phosphate + H+ + Pi in the cytosol. MAR07258, no gene assigned. MetaNetX MNXR97229.
- dehydrodolichol-phosphate + H2O => dehydrodolichol + Pi in the cytosol. MAR07259, no gene assigned. MetaNetX MNXR97232.
- dehydrodolichol + H+ + NADPH => dolichol + NADP+ in the cytosol. MAR07260, no gene assigned. MetaNetX MNXR97235.

Subsystem: N-glycan metabolism